p_salmonis62 (TeresaCoimbra/Biologia_Sistemas): biosintesis acido graso
Organism: an organism or community that the file does not name
12 reactions and 5 genes.

1. trans-Octodec-2-enoyl-ACP:NAD+ oxidoreductase (A-specific) (rxn05464_c0), EC 1.3.1.0
   trans-Octodec-2-enoyl-ACP + H+ + NADH -> NAD + Octodecanoyl-ACP  (cytoplasm)
   Genes: 0000000.0.peg.1837

2. fatty-acid--CoA ligase (tetradecanoate) (rxn05736_c0), EC 6.2.1.3
   H+ + Myristic acid + ATP + CoA -> AMP + Myristoyl-CoA + PPi  (cytoplasm)
   Genes: 0000000.0.peg.1544 and 0000000.0.peg.1650

3. dodecanoyl-[acyl-carrier-protein]:malonyl-[acyl-carrier-protein] (rxn05345_c0), EC 2.3.1.179, 2.3.1.180, 2.3.1.41
   Malonyl-acyl-carrierprotein- + H+ + Dodecanoyl-ACP -> CO2 + 3-oxotetradecanoyl-acp + ACP  (cytoplasm)
   Genes: 0000000.0.peg.354 and 0000000.0.peg.358

4. Decanoyl-[acyl-carrier protein]:malonyl-[acyl-carrier-protein] (rxn05348_c0), EC 2.3.1.179, 2.3.1.180, 2.3.1.41
   Malonyl-acyl-carrierprotein- + H+ + Decanoyl-ACP -> CO2 + 3-oxododecanoyl-acp + ACP  (cytoplasm)
   Genes: 0000000.0.peg.354 and 0000000.0.peg.358

5. butyryl-[acyl-carrier protein]:malonyl-[acyl-carrier-protein] (rxn05346_c0), EC 2.3.1.179, 2.3.1.180, 2.3.1.41
   Malonyl-acyl-carrierprotein- + Butyryl-ACP + H+ -> 3-Oxohexanoyl-[acp] + CO2 + ACP  (cytoplasm)
   Genes: 0000000.0.peg.354 and 0000000.0.peg.358

6. 3-Oxooctodecanoyl-ACP:malonyl-[acyl-carrier-protein] C-acyltransferase (decarboxylating) (rxn05460_c0), EC 2.3.1.0
   Malonyl-acyl-carrierprotein- + hexadecanoyl-acp + H+ -> 3-Oxooctodecanoyl-ACP + CO2 + ACP  (cytoplasm)
   Genes: 0000000.0.peg.354 and 0000000.0.peg.358

7. Acyl-[acyl-carrier-protein]:malonyl-[acyl-carrier-protein] (rxn05347_c0), EC 2.3.1.179, 2.3.1.180, 2.3.1.41
   Malonyl-acyl-carrierprotein- + H+ + Acetyl-ACP -> CO2 + Acetoacetyl-ACP + ACP  (cytoplasm)
   Genes: 0000000.0.peg.354 and 0000000.0.peg.358

8. Tetradecanoyl-[acyl-carrier protein]:malonyl-[acyl-carrier-protein] (rxn05344_c0), EC 2.3.1.179, 2.3.1.180, 2.3.1.41
   Malonyl-acyl-carrierprotein- + H+ + Myristoyl-ACP -> CO2 + 3-oxohexadecanoyl-acp + ACP  (cytoplasm)
   Genes: 0000000.0.peg.354 and 0000000.0.peg.358

9. hexanoyl-[acyl-carrier protein]:malonyl-[acyl-carrier-protein] (rxn05350_c0), EC 2.3.1.179, 2.3.1.180, 2.3.1.41
   Malonyl-acyl-carrierprotein- + H+ + Hexanoyl-ACP -> 3-oxooctanoyl-acp + CO2 + ACP  (cytoplasm)
   Genes: 0000000.0.peg.354 and 0000000.0.peg.358

10. Palmitate:CoA ligase (AMP-forming) (rxn00947_c0), EC 6.2.1.3
   H+ + ATP + CoA + Palmitate -> Palmitoyl-CoA + AMP + PPi  (cytoplasm)
   Genes: 0000000.0.peg.1544 and 0000000.0.peg.1650

11. Octanoyl-[acyl-carrier protein]:malonyl-[acyl-carrier-protein] (rxn05343_c0), EC 2.3.1.179, 2.3.1.180, 2.3.1.41
   Malonyl-acyl-carrierprotein- + H+ + Octanoyl-ACP -> CO2 + 3-oxodecanoyl-acp + ACP  (cytoplasm)
   Genes: 0000000.0.peg.354 and 0000000.0.peg.358

12. fatty-acid--CoA ligase (octadecanoate) (rxn09449_c0), EC 6.2.1.3
   H+ + ocdca + ATP + CoA -> strcoa + AMP + PPi  (cytoplasm)
   Genes: 0000000.0.peg.1544 and 0000000.0.peg.1650